Valine, leucine and isoleucine degradation in an organism or community that the file does not name
Subsystem of 638_or_mb1_mdr_rdr_dp_mb2_lib_bz_fix (emmaatlls/git_repository_emma), a genome-scale metabolic model of an organism or community that the file does not name. It holds 9 reactions and 11 genes.
The model file names no subsystems; reactions are grouped by the subsystem or pathway that their identifiers have in BiGG, VMH, KEGG or MetaCyc, so a group may be only a fragment of its pathway.

reaction | equation | compartment | EC | gene rule | PMID
MCCC: Methylcrotonoyl-CoA carboxylase | 3-Methylbut-2-enoyl-CoA + ATP + Bicarbonate → 3-Methylglutaconyl-CoA + ADP + H+ + Phosphate | cytosol | 6.4.1.4 | PIEJJB_00097 and PIEJJB_00098 | -
MGCH: Methylglutaconyl-CoA hydratase | 3-Methylglutaconyl-CoA + H2O ⇌ Hydroxymethylglutaryl CoA | cytosol | 4.2.1.18 | - | -
OIVD1r: 2-oxoisovalerate dehydrogenase (acylating; 4-methyl-2-oxopentaoate) | 4-Methyl-2-oxopentanoate + Coenzyme A + Nicotinamide adenine dinucleotide ⇌ CO2 + Isovaleryl-CoA + Nicotinamide adenine dinucleotide - reduced | cytosol | 1.2.1.25 | PIEJJB_00666 or PIEJJB_01995 | -
OIVD2: 2-oxoisovalerate dehydrogenase (acylating; 3-methyl-2-oxobutanoate) | 3-Methyl-2-oxobutanoate + Coenzyme A + Nicotinamide adenine dinucleotide → CO2 + Isobutyryl-CoA + Nicotinamide adenine dinucleotide - reduced | cytosol | 1.2.1.25 | PIEJJB_00666 or PIEJJB_01995 | -
OIVD3: 2-oxoisovalerate dehydrogenase (acylating; 3-methyl-2-oxopentanoate) | (S)-3-Methyl-2-oxopentanoate + Coenzyme A + Nicotinamide adenine dinucleotide → 2-Methylbutanoyl-CoA + CO2 + Nicotinamide adenine dinucleotide - reduced | cytosol | 1.2.1.25 | PIEJJB_00666 or PIEJJB_01995 | -
ACOADH1: 2-oxoisovalerate dehydrogenase (acylating; 3-methyl-2-oxopentanoate) | Flavin adenine dinucleotide oxidized + 2-Methylbutanoyl-CoA → Flavin adenine dinucleotide reduced + Trans-2-Methylbut-2-enoyl-CoA | cytosol | 1.3.99.3 | - | -
ECOAH9ir: 2 Methylprop 2 enoyl CoA  2 Methylbut 2 enoyl CoA | Trans-2-Methylbut-2-enoyl-CoA + H2O → (S)-3-Hydroxy-2-methylbutyryl-CoA | cytosol | 4.2.1.17 | PIEJJB_02273 | -
HACD9: 3 hydroxyacyl CoA dehydrogenase  2 Methylacetoacetyl CoA | (S)-3-Hydroxy-2-methylbutyryl-CoA + Nicotinamide adenine dinucleotide ⇌ 2-Methyl-3-acetoacetyl-CoA + H+ + Nicotinamide adenine dinucleotide - reduced | cytosol | 1.1.1.178, 1.1.1.35 | PIEJJB_00396 or PIEJJB_01508 | -
MACCOAT: 2-Methylacetyl-CoA thiolase | 2-Methyl-3-acetoacetyl-CoA + Coenzyme A → Acetyl-CoA + Propanoyl-CoA | cytosol | 2.3.1.16, 2.3.1.9 | PIEJJB_00106 or PIEJJB_00395 or PIEJJB_02107 or PIEJJB_02678 | -

Genes: PIEJJB_02273, PIEJJB_00396, PIEJJB_01508, PIEJJB_00106, PIEJJB_00395, PIEJJB_02107, PIEJJB_02678, PIEJJB_00097, PIEJJB_00098, PIEJJB_00666, PIEJJB_01995